iCHO1766 (KontoravdiLab/Bilevel-strain-design): TRANSPORT, GOLGI APPARATUS
Organism: an organism or community that the file does not name
78 reactions and 12 genes.

1. ceramide transport protein
   D-glucosyl-N-acylsphingosine [cytosol] <=> D-glucosyl-N-acylsphingosine [Golgi apparatus]
   Genes: 100689038

2. cholesterol efflux (ATP depedent), golgi
   H2O [cytosol] + ATP(4-) [cytosol] + cholesterol [Golgi apparatus] => H+ [cytosol] + ADP(3-) [cytosol] + phosphate [cytosol] + cholesterol [cytosol]
   Genes: 100761226

3. H2O transport, Golgi apparatus
   H2O [cytosol] <=> H2O [Golgi apparatus]

4. potassium transport via proton antiport
   H+ [Golgi apparatus] + potassium [cytosol] <=> H+ [cytosol] + potassium [Golgi apparatus]
   Genes: (100769981) or (100759611)

5. sodium proton antiporter (H:NA is 1:1)
   H+ [Golgi apparatus] + Sodium (1+) [cytosol] <=> H+ [cytosol] + Sodium (1+) [Golgi apparatus]
   Genes: (100769981) or (100759611)

6. ceramide transport protein
   N-acylsphingosine [cytosol] <=> N-acylsphingosine [Golgi apparatus]
   Genes: 100689038

7. CMP-Sia Golgi transport via CMP antiport
   CMP [Golgi apparatus] + CMP-N-acetyl-beta-neuraminate(2-) [cytosol] <=> CMP-N-acetyl-beta-neuraminate(2-) [Golgi apparatus] + CMP [cytosol]
   Genes: 100689322

8. glucose transport, Golgi apparatus
   D-glucose [cytosol] <=> D-glucose [Golgi apparatus]
   Genes: 100753506

9. 3'-Phosphoadenylyl sufate Golgi transport
   3'-Phosphoadenosine 5'-phosphosulfate; (2R,3S,4R,5R)-5-(6-amino-9H-purin-9-yl)-4-hydroxy-2-({[(sulfonatooxy)phosphinato]oxy}methyl)oxolan-3-yl phosphate [cytosol] <=> 3'-Phosphoadenosine 5'-phosphosulfate; (2R,3S,4R,5R)-5-(6-amino-9H-purin-9-yl)-4-hydroxy-2-({[(sulfonatooxy)phosphinato]oxy}methyl)oxolan-3-yl phosphate [Golgi apparatus]
   Genes: 100758269

10. acgagbside hs intracellular transport
   alpha GalNAc globoside [cytosol] <=> alpha GalNAc globoside [Golgi apparatus]

11. blood group intracellular transport
   Type IIIA glycolipid [Golgi apparatus] <=> Type IIIA glycolipid [cytosol]

12. blood group intracellular transport
   Type IIIAb [Golgi apparatus] <=> Type IIIAb [cytosol]

13. acgbgbside hs intracellular transport
   beta GalNAc globoside [cytosol] <=> beta GalNAc globoside [Golgi apparatus]

14. acn13acngalgbside hs intracellular transport
   sialyl (1,3) sialyl (2,6) galactosylgloboside [cytosol] <=> sialyl (1,3) sialyl (2,6) galactosylgloboside [Golgi apparatus]

15. acn23acngalgbside intracellular transport
   sialyl (2,3) sialyl (2,6) galactosylgloboside [cytosol] <=> sialyl (2,3) sialyl (2,6) galactosylgloboside [Golgi apparatus]

16. blood group intracellular transport
   3',8'-LD1 [Golgi apparatus] <=> 3',8'-LD1 [cytosol]

17. acnacngalgbside hs intracellular transport
   disialyl galactosylgloboside [cytosol] <=> disialyl galactosylgloboside [Golgi apparatus]

18. blood group intracellular transport
   VI3NeuAc-nLc6Cer [Golgi apparatus] <=> VI3NeuAc-nLc6Cer [cytosol]

19. acetate transport, Golgi apparatus
   acetate [cytosol] <=> acetate [Golgi apparatus]

20. choline phosphate intracellular transport
   choline phosphate(1-) [cytosol] <=> choline phosphate(1-) [Golgi apparatus]

21. choline intracellular transport
   Choline [Golgi apparatus] <=> Choline [cytosol]

22. CO2 Golgi transport
   CO2 [cytosol] <=> CO2 [Golgi apparatus]

23. CoA transport in Golgi via diffusion
   CoA [cytosol] <=> CoA [Golgi apparatus]

24. digalsgalside hs intracellular transport
   Digalactosylceramidesulfate [cytosol] <=> Digalactosylceramidesulfate [Golgi apparatus]

25. digalside hs intracellular transport
   Digalactosylceramide [cytosol] <=> Digalactosylceramide [Golgi apparatus]

26. F1alpha transport (from golgi to lysosome)
   F1alpha [Golgi apparatus] <=> F1alpha [lysosome]

27. blood group intracellular transport
   III3Fuc-nLc6Cer [Golgi apparatus] <=> III3Fuc-nLc6Cer [cytosol]

28. blood group intracellular transport
   Lea glycolipid [Golgi apparatus] <=> Lea glycolipid [cytosol]

29. blood group intracellular transport
   (Gal)2 (GalNAc)1 (Glc)1 (GlcNAc)1 (LFuc)2 (Cer)1 [Golgi apparatus] <=> (Gal)2 (GalNAc)1 (Glc)1 (GlcNAc)1 (LFuc)2 (Cer)1 [cytosol]

30. blood group intracellular transport
   IV3-a-NeuAc,III3-a-Fuc-nLc4Cer [Golgi apparatus] <=> IV3-a-NeuAc,III3-a-Fuc-nLc4Cer [cytosol]

31. blood group intracellular transport
   IV3-a-Neu5Ac,III4-a-Fuc-Lc4Cer [Golgi apparatus] <=> IV3-a-Neu5Ac,III4-a-Fuc-Lc4Cer [cytosol]

32. blood group intracellular transport
   Ley glycolipid [Golgi apparatus] <=> Ley glycolipid [cytosol]

33. blood group intracellular transport
   V3Fuc,III3Fuc-nLc6Cer [Golgi apparatus] <=> V3Fuc,III3Fuc-nLc6Cer [cytosol]

34. blood group intracellular transport
   (Gal)4 (Glc)1 (GlcNAc)3 (LFuc)3 (Cer)1 [Golgi apparatus] <=> (Gal)4 (Glc)1 (GlcNAc)3 (LFuc)3 (Cer)1 [cytosol]

35. blood group intracellular transport
   (Gal)3 (Glc)1 (GlcNAc)2 (LFuc)3 (Cer)1 [Golgi apparatus] <=> (Gal)3 (Glc)1 (GlcNAc)2 (LFuc)3 (Cer)1 [cytosol]

36. blood group intracellular transport
   Leb glycolipid [Golgi apparatus] <=> Leb glycolipid [cytosol]

37. blood group intracellular transport
   Lacto-N-fucopentaosyl III ceramide [Golgi apparatus] <=> Lacto-N-fucopentaosyl III ceramide [cytosol]

38. blood group intracellular transport
   (Gal)3 (Glc)1 (GlcNAc)1 (LFuc)2 (Cer)1 [Golgi apparatus] <=> (Gal)3 (Glc)1 (GlcNAc)1 (LFuc)2 (Cer)1 [cytosol]

39. fucgalgbside hs intracellular transport
   fucosyl galactosylgloboside [cytosol] <=> fucosyl galactosylgloboside [Golgi apparatus]

40. galacglcgalgbside hs intracellular transport
   Gal-GlcNAc-Gal globoside [cytosol] <=> Gal-GlcNAc-Gal globoside [Golgi apparatus]

41. blood group intracellular transport
   (Gal)3 (Glc)1 (GlcNAc)1 (LFuc)1 (Cer)1 [Golgi apparatus] <=> (Gal)3 (Glc)1 (GlcNAc)1 (LFuc)1 (Cer)1 [cytosol]

42. blood group intracellular transport
   (Gal)4 (Glc)1 (GlcNAc)2 (LFuc)1 (Cer)1 [Golgi apparatus] <=> (Gal)4 (Glc)1 (GlcNAc)2 (LFuc)1 (Cer)1 [cytosol]

43. blood group intracellular transport
   (Gal)6 (Glc)1 (GlcNAc)3 (LFuc)2 (Cer)1 [Golgi apparatus] <=> (Gal)6 (Glc)1 (GlcNAc)3 (LFuc)2 (Cer)1 [cytosol]

44. galgalgalthcrm hs intracellular transport
   Gal-Gal-Gal-Gal-Gal-Glc-Cer [cytosol] <=> Gal-Gal-Gal-Gal-Gal-Glc-Cer [Golgi apparatus]

45. galgluside hs intracellular transport
   galactosyl glucosyl ceramide [cytosol] <=> galactosyl glucosyl ceramide [Golgi apparatus]

46. galactocerebroside intracellular transport
   D-galactosyl-N-acylsphingosine [cytosol] <=> D-galactosyl-N-acylsphingosine [Golgi apparatus]

47. gd1b2 hs intracellular transport
   GD1beta [cytosol] <=> GD1beta [Golgi apparatus]

48. gd1c hs intracellular transport
   GD1c [cytosol] <=> GD1c [Golgi apparatus]

49. GDP intracellular transport
   GDP [cytosol] <=> GDP [Golgi apparatus]

50. gp1calpha hs intracellular transport
   GP1c alpha [cytosol] <=> GP1c alpha [Golgi apparatus]

51. gp1c hs intracellular transport
   GP1c [cytosol] <=> GP1c [Golgi apparatus]

52. gq1balpha hs intracellular transport
   GQ1balpha [cytosol] <=> GQ1balpha [Golgi apparatus]

53. gq1b hs intracellular transport
   GQ1b [cytosol] <=> GQ1b [Golgi apparatus]

54. gt1a hs intracellular transport
   GT1a [cytosol] <=> GT1a [Golgi apparatus]

55. proton diffusion (Golgi)
   H+ [Golgi apparatus] <=> H+ [cytosol]

56. mannose efflux from Golgi apparatus
   D-Mannose [Golgi apparatus] => D-Mannose [cytosol]

57. oagd3 hs intracellular transport
   9-O-Acetylated GD3 [cytosol] <=> 9-O-Acetylated GD3 [Golgi apparatus]

58. oagt3 hs intracellular transport
   9-O-Acetylated GT3 [cytosol] <=> 9-O-Acetylated GT3 [Golgi apparatus]

59. phosphatidate scramblase
   phosphatidate(2-) [cytosol] <=> phosphatidate(2-) [Golgi apparatus]

60. adenosine 3',5'-bisphosphate Golgi transport
   adenosine 3',5'-bismonophosphate(4-) [Golgi apparatus] => adenosine 3',5'-bismonophosphate(4-) [cytosol]

61. phosphatidylcholine scramblase
   Phosphatidylcholine [cytosol] <=> Phosphatidylcholine [Golgi apparatus]

62. phosphatidylethanolamine scramblase
   phosphatidylethanolamine [cytosol] <=> phosphatidylethanolamine [Golgi apparatus]

63. phosphate transport, Golgi apparatus
   phosphate [Golgi apparatus] => phosphate [cytosol]

64. phosphatidylserine scramblase
   phosphatidylserine [cytosol] <=> phosphatidylserine [Golgi apparatus]

65. Ser/Thr transport (from golgi to lysosome)
   protein-linked serine or threonine residue (O-glycosylation site) [Golgi apparatus] <=> protein-linked serine or threonine residue (O-glycosylation site) [lysosome]

66. sgalside hs intracellular transport
   sulfatide galactocerebroside [cytosol] <=> sulfatide galactocerebroside [Golgi apparatus]

67. sphingomyelin intracellular transport
   sphingomyelin betaine [cytosol] <=> sphingomyelin betaine [Golgi apparatus]

68. UDPgalactose transport (Golgi)
   UDP-D-galactose(2-) [cytosol] => UDP-D-galactose(2-) [Golgi apparatus]

69. UDP-Gal Golgi transport via CMP antiport
   UDP-D-galactose(2-) [cytosol] + UMP(2-) [Golgi apparatus] <=> UDP-D-galactose(2-) [Golgi apparatus] + UMP(2-) [cytosol]
   Genes: 100689031

70. UDP-Glc Golgi transport via CMP antiport
   UDPglucose [cytosol] + UMP(2-) [Golgi apparatus] <=> UMP(2-) [cytosol] + UDPglucose [Golgi apparatus]
   Genes: 100759470

71. UDP-Xyl Golgi transport via CMP antiport
   UMP(2-) [Golgi apparatus] + UDP-alpha-D-xylose(2-) [cytosol] <=> UMP(2-) [cytosol] + UDP-alpha-D-xylose(2-) [Golgi apparatus]
   Genes: 100689030

72. UDP-GlcNAc Golgi transport via CMP antiport
   UDP-N-acetyl-alpha-D-glucosamine(2-) [cytosol] + UMP(2-) [Golgi apparatus] <=> UDP-N-acetyl-alpha-D-glucosamine(2-) [Golgi apparatus] + UMP(2-) [cytosol]
   Genes: (100759470) or (100689394) or (100689030)

73. UDP-GalNAc Golgi transport via CMP antiport
   UMP(2-) [Golgi apparatus] + UDP-N-acetyl-D-galactosamine(2-) [cytosol] <=> UDP-N-acetyl-D-galactosamine(2-) [Golgi apparatus] + UMP(2-) [cytosol]
   Genes: 100689031

74. UDPGlcA Golgi transport via UMP antiport
   UDP-alpha-D-glucuronate(3-) [Golgi apparatus] + UMP(2-) [cytosol] <=> UMP(2-) [Golgi apparatus] + UDP-alpha-D-glucuronate(3-) [cytosol]

75. Xyl-L-Ser (protein) transport from endoplasmic reticulum to Golgi apparatus
   Xyl-L-Ser (protein) [endoplasmic reticulum] => Xyl-L-Ser (protein) [Golgi apparatus]

76. GDP-mannose golgi transport via gmp antiport
   GDP-alpha-D-mannose(2-) [cytosol] + GMP(3-) [Golgi apparatus] <=> GDP-alpha-D-mannose(2-) [Golgi apparatus] + GMP(3-) [cytosol]

77. GDPFuc Golgi transport via GMP antiport
   GMP(3-) [Golgi apparatus] + GDP-L-fucose(2-) [cytosol] <=> GDP-L-fucose(2-) [Golgi apparatus] + GMP(3-) [cytosol]
   Genes: 100689382

78. GMP transport (Golgi)
   GMP(3-) [cytosol] <=> GMP(3-) [Golgi apparatus]

Genes: 100689038, 100761226, 100769981, 100759611, 100759470, 100689030, 100689394, 100689322, 100689382, 100753506, 100758269, 100689031